Pathway: Lipoic acid metabolism - Pedobacter sp. FW305-3-2-15-E-R2A2
KEGG pathway pedf00785
Organism: Pedobacter sp. FW305-3-2-15-E-R2A2 (Prokaryotes > Bacteria > Bacteroidota > Pedobacter)
The steps and any description are KEGG's general ones. This genome's genes are matched to them by orthology.
Only part of this genome's gene assignments is listed here.
Class: Metabolism > Metabolism of cofactors and vitamins

Glycine cleavage system (module M00621, partly present):
1. Glycine + Lipoylprotein => [Protein]-S8-aminomethyldihydrolipoyllysine + CO2. Reaction R03425.
2. [Protein]-S8-aminomethyldihydrolipoyllysine + Tetrahydrofolate <=> Dihydrolipoylprotein + 5,10-Methylenetetrahydrofolate + Ammonia (R04125, EC 2.1.2.10). Catalysed by glycine cleavage system T protein (aminomethyltransferase): gcvT (AAFF35_27005).
3. Dihydrolipoylprotein <=> Lipoylprotein. Dihydrolipoylprotein + NAD+ <=> Lipoylprotein + NADH + H+ (R03815, EC 1.8.1.4). Catalysed by dihydrolipoyl dehydrogenase: lpdA (AAFF35_00950), lpdA (AAFF35_06250).
4. From the substrate of step 2: Glycine + Tetrahydrofolate => Ammonia + 5,10-Methylenetetrahydrofolate. Glycine + Tetrahydrofolate + NAD+ <=> 5,10-Methylenetetrahydrofolate + Ammonia + CO2 + NADH + H+ (R01221, EC 1.4.1.27). Catalysed by dihydrolipoyl dehydrogenase: lpdA; glycine cleavage system T protein (aminomethyltransferase): gcvT.

Further reactions:
  [Dihydrolipoyllysine-residue acetyltransferase] S-acetyldihydrolipoyllysine => Acetyl-CoA + Enzyme N6-(dihydrolipoyl)lysine. Acetyl-CoA + Enzyme N6-(dihydrolipoyl)lysine <=> CoA + [Dihydrolipoyllysine-residue acetyltransferase] S-acetyldihydrolipoyllysine (R02569, EC 2.3.1.12). Catalysed by pyruvate dehydrogenase E2 component (dihydrolipoyllysine-residue acetyltransferase): AAFF35_28080.
  Enzyme N6-(dihydrolipoyl)lysine <=> Enzyme N6-(lipoyl)lysine. Enzyme N6-(dihydrolipoyl)lysine + NAD+ <=> Enzyme N6-(lipoyl)lysine + NADH + H+ (R07618, EC 1.8.1.4). Catalysed by dihydrolipoyl dehydrogenase: lpdA.
  [Dihydrolipoyllysine-residue succinyltransferase] S-glutaryldihydrolipoyllysine => Enzyme N6-(dihydrolipoyl)lysine + Glutaryl-CoA. Glutaryl-CoA + Enzyme N6-(dihydrolipoyl)lysine <=> CoA + [Dihydrolipoyllysine-residue succinyltransferase] S-glutaryldihydrolipoyllysine (R02571, EC 2.3.1.61). Catalysed by 2-oxoglutarate dehydrogenase E2 component (dihydrolipoamide succinyltransferase): odhB (AAFF35_00930).
  [Dihydrolipoyllysine-residue succinyltransferase] S-succinyldihydrolipoyllysine => Succinyl-CoA + Enzyme N6-(dihydrolipoyl)lysine. Succinyl-CoA + Enzyme N6-(dihydrolipoyl)lysine <=> CoA + [Dihydrolipoyllysine-residue succinyltransferase] S-succinyldihydrolipoyllysine (R02570, EC 2.3.1.61). Catalysed by 2-oxoglutarate dehydrogenase E2 component (dihydrolipoamide succinyltransferase): odhB.
